One subsystem of Lactobacillus crispatus FB077-07 (Tjmoutinho/Lactobacillus), a genome-scale metabolic model of Lactobacillus crispatus: 6 reactions and 2 genes.
The model file names no subsystems; reactions are grouped by the subsystem or pathway that their identifiers have in BiGG, VMH, KEGG or MetaCyc, so a group may be only a fragment of its pathway.

- H2O + Taurochenodeoxycholate ⇌ Taurine + Chenodiol in the cytosol. chenodeoxycholoyltaurine amidohydrolase (EC 3.5.1.24, 3.5.1.74), encoded by 883092_._3_._peg_._1292.
- H2O + Taurocholate ⇌ Taurine + Cholate in the cytosol. Taurocholate amidohydrolase (EC 3.5.1.24), encoded by 883092_._3_._peg_._1292.
- H2O + Glycocholate ⇌ Glycine + Cholate in the cytosol. Glycocholate amidohydrolase (EC 3.5.1.24), encoded by 883092_._3_._peg_._1292.
- H2O + Glycochenodeoxycholate ⇌ Glycine + Chenodiol in the cytosol. Glycochenodeoxycholate amidohydrolase (EC 3.5.1.24), encoded by 883092_._3_._peg_._1292.
- Propionyl-CoA + Choloyl-CoA ⇌ CoA + 3alpha,7alpha,12alpha-Trihydroxy-5beta-24-oxocholestanoyl-CoA in the cytosol. 3alpha,7alpha,12alpha-trihydroxy-5beta-cholanoyl-CoA:propanoyl-CoA C-acyltransferase (EC 2.3.1.176), encoded by 883092_._3_._peg_._1512.
- Propionyl-CoA + Chenodeoxycholoyl-CoA ⇌ CoA + 3alpha,7alpha-Dihydroxy-5beta-24-oxocholestanoyl-CoA in the cytosol. Propanoyl-CoA:acetyl-CoA C-acyltransferase (EC 2.3.1.176), encoded by 883092_._3_._peg_._1512.

Subsystem: Primary bile acid biosynthesis